One subsystem of Model Exported from COBRA Toolbox (emilpaulitz/PCM), a genome-scale metabolic model of Arabidopsis thaliana: 3 reactions and 6 genes.

1. pyruvate:pyruvate acetaldehydetransferase (decarboxylating);, EC 2.2.1.6
   2 Pyruvate + H+, proton => CO2, carbon dioxide + 2-Acetolactate  (chloroplast)
   Genes: IHE45_05G169300
   Rhea 25249, 25250; KEGG R00006; MetaNetX MNXR146819

2. L-Valine:2-oxoglutarate aminotransferase, EC 2.6.1.42
   alpha-Ketoglutarate, 2-Oxoglutarate + L-Valine <=> Glutamate + 3-Methyl-2-oxobutanoate  (chloroplast)
   Genes: IHE45_18G085900
   Rhea 24813, 24814; KEGG R01214; MetaNetX MNXR96230

3. (R)-2,3-Dihydroxy-3-methylbutanoate hydro-lyase, EC 4.2.1.9
   (R)-2,3-dihydroxy-3-methylbutanoate <=> H2O, water + 3-Methyl-2-oxobutanoate  (chloroplast)
   Genes: IHE45_11G083500 or lcl_JAFBII010000011.1_prot_KAH7669516.1_1267 or lcl_JAFBII010000011.1_prot_KAH7669517.1_1265 or lcl_JAFBII010000011.1_prot_KAH7669518.1_1266
   Rhea 20936, 20937; KEGG R04441; MetaNetX MNXR97358

Genes: IHE45_05G169300, IHE45_18G085900, IHE45_11G083500, lcl_JAFBII010000011.1_prot_KAH7669516.1_1267, lcl_JAFBII010000011.1_prot_KAH7669517.1_1265, lcl_JAFBII010000011.1_prot_KAH7669518.1_1266

Subsystem: MetaCyc:L-valine biosynthesis